One subsystem of Model Exported from COBRA Toolbox (emilpaulitz/PCM), a genome-scale metabolic model of an organism or community that the file does not name: 9 reactions and 17 genes.

- 2-Phosphoglycerate ⇌ H2O, water + Phosphoenolpyruvate in the chloroplast. 2-phospho-D-glycerate hydro-lyase (phosphoenolpyruvate-forming) (EC 4.2.1.11), encoded by KI387_023286 or lcl_JAHRHJ020000005.1_prot_KAH9314659.1_1211.
- H2O, water + Adenosine 5-triphosphate + Pyruvate → Orthophosphate + Adenosine 5-monophosphate + Phosphoenolpyruvate + 2 H+, proton in the chloroplast. ATP:pyruvate,water phosphotransferase (EC 2.7.9.2), encoded by GRMZM2G412611_T01.CDS. Evidence and GPR from Uniprot or BRENDA
- Adenosine 5-diphosphate + Phosphoenolpyruvate + H+, proton → Adenosine 5-triphosphate + Pyruvate in the chloroplast. Pyr kinase (EC 2.7.1.40), encoded by (At1g32440 and lcl_JAHRHJ020000007.1_prot_KAH9307843.1_655) or (lcl_JAHRHJ020000007.1_prot_KAH9307843.1_655 and At5g52920).
- Adenosine 5-triphosphate + H+, proton + D-Fructose 6-phosphate → Adenosine 5-diphosphate + Fructose 1,6-bisphosphate in the chloroplast. ATP:D-fructose-6-phosphate 1-phosphotransferase (EC 2.7.1.11), encoded by KI387_011849 or KI387_022290.
- NAD+ + (S)-Lactate ⇌ NADH + Pyruvate + 2 H+, proton in the chloroplast. (S)-lactate:NAD+ oxidoreductase (EC 1.1.1.27), encoded by Potri.003G111200 or Potri.001G122400. Evidence and GPR from Uniprot or BRENDA
- NAD+ + Enzyme N6-(dihydrolipoyl)lysine ⇌ NADH + H+, proton + Enzyme N6-(lipoyl)lysine in the chloroplast. enzyme N6-(dihydrolipoyl)lysine:NAD+ oxidoreductase (EC 1.8.1.4), encoded by At1g11860 and At1g48030 and At2g35370 and lcl_JAHRHJ020000001.1_prot_KAH9329933.1_2096.
- 2-(alpha-Hydroxyethyl)thiamine diphosphate + Enzyme N6-(lipoyl)lysine ⇌ ThPP, Thiamine pyrophosphate + (R)-N6-(S8-acetyldihydrolipoyl)-L-lysine residue in the chloroplast. 2-(alpha-Hydroxyethyl)thiamine diphosphate:lipoamide (EC 1.2.4.1), encoded by lcl_JAHRHJ020000001.1_prot_KAH9332012.1_4219.
- ThPP, Thiamine pyrophosphate + Acetaldehyde → 2-(alpha-Hydroxyethyl)thiamine diphosphate in the chloroplast. rxn00544 (EC 4.1.1.1), no gene assigned. Evidence and GPR from Uniprot or BRENDA
- Glyceraldehyde 3-phosphate ⇌ Dihydroxyacetone phosphate in the chloroplast. D-glyceraldehyde-3-phosphate aldose-ketose-isomerase (EC 5.3.1.1), encoded by KI387_013201 or lcl_JAHRHJ020000009.1_prot_KAH9301618.1_1729.

Subsystem: Glycolysis / Gluconeogenesis